SRR9222236.asm1 (Gibbons-Lab/2021_microbiome_course_data): Iron uptake and metabolism
Organism: an organism or community that the file does not name
6 reactions and 6 genes.
The model file names no subsystems; reactions are grouped by the subsystem or pathway that their identifiers have in BiGG, VMH, KEGG or MetaCyc, so a group may be only a fragment of its pathway.

- ATP [cytosol] + Fe(III)dicitrate [periplasm] + H2O [cytosol] => ADP [cytosol] + Fe(III)dicitrate [cytosol] + H+ [cytosol] + Phosphate [cytosol]. Iron transport from ferric dicitrate via ABC system  periplasm, encoded by (k79_68_64 and k79_68_65) or (k79_69_10 and k79_69_11) or (k79_69_11 and k79_69_9).
- 2 Citrate + Iron (Fe3+) <=> Fe(III)dicitrate in the cytosol. Ferric dicitrate chelation, spontaneous (no gene).
- Ferrypyoverdine P putida KT2440 specific [extracellular space] + H+ [periplasm] => Ferrypyoverdine P putida KT2440 specific [periplasm] + H+ [cytosol]. Ferrypioverdine  Pputida specific  Ton dependent transport, no gene assigned.
- 2 Ferrypyoverdine P putida KT2440 specific + Reduced pyrroloquinoline-quinone <=> 2 Fe2+ + 2 H+ + Pyrroloquinoline-quinone + 2 Pyoverdine P putida specific in the periplasm. Ferrypyoverdine  dissociation reduction  Pputida specific, no gene assigned.
- ATP [cytosol] + H2O [cytosol] + Pyoverdine P putida specific [periplasm] => ADP [cytosol] + H+ [cytosol] + Phosphate [cytosol] + Pyoverdine P putida specific [extracellular space]. Pyoverdine export system, encoded by k79_74_23.
- Iron (Fe3+) + Pyoverdine P putida specific <=> Ferrypyoverdine P putida KT2440 specific in the extracellular space. Ferripyoverdine complex formation  P putida KT2440 specific, spontaneous (no gene).

Genes: k79_68_64, k79_68_65, k79_69_10, k79_69_11, k79_69_9, k79_74_23